output_orthofinder_from_IAI1 (PaulineGHG/aucomana): allantoin degradation IV (anaerobic)
Organism: an organism or community that the file does not name
3 reactions and 6 genes.

1. ureidoglycolate dehydrogenase
   (S)-ureidoglycolate + NAD(P)+ → N-carbamoyl-2-oxoglycine + NAD(P)H + H+  (cytosol)
   Genes: LF82_0071

2. putative carbamate kinase
   carbamate + ATP ⇌ carbamoyl phosphate + ADP  (cytosol)
   Genes: (LF82_3644) or (LF82_2518) or (LF82_0266) or (LF82_2569) or (LF82_0265)

3. ureidoglycolate dehydrogenase
   (S)-ureidoglycolate + NAD+ → N-carbamoyl-2-oxoglycine + NADH + H+  (cytosol)
   Genes: LF82_0071

Genes: LF82_0071, LF82_3644, LF82_2518, LF82_0266, LF82_2569, LF82_0265